KBase model GCF_000019965.1: Glyoxylate and dicarboxylate metabolism
Organism: Opitutus terrae PB90-1
8 reactions and 10 genes.
The model file names no subsystems; reactions are grouped by the subsystem or pathway that their identifiers have in BiGG, VMH, KEGG or MetaCyc, so a group may be only a fragment of its pathway.

1. (R)-Glycerate:NAD+ oxidoreductase (rxn01280_c0), EC 1.1.1.60
   NAD + Glycerate <-> NADH + H+ + Tartronate semialdehyde  (cytosol)
   Genes: OTER_RS05785
   KEGG R01745

2. hydroxypyruvate aldose-ketose-isomerase (rxn01015_c0), EC 5.3.1.22
   Hydroxypyruvate <-> Tartronate semialdehyde  (cytosol)
   Genes: OTER_RS15080 and OTER_RS11990
   KEGG R01394

3. (R)-Glycerate:NADP+ oxidoreductase (rxn01281_c0), EC 1.1.1.60
   NADP + Glycerate <-> NADPH + H+ + Tartronate semialdehyde  (cytosol)
   Genes: OTER_RS05785
   KEGG R01747

4. hydrogen-peroxide:hydrogen-peroxide oxidoreductase (rxn00006_c0), EC 1.11.1.21, 1.11.1.6
   2 H2O2 -> 2 H2O + O2  (cytosol)
   Genes: OTER_RS06175
   KEGG R00009

5. 4-hydroxy-2-oxoglutarate glyoxylate-lyase (pyruvate-forming) (rxn00328_c0), EC 4.1.3.16, 4.1.3.42
   4-Hydroxy-2-oxoglutarate <-> Pyruvate + Glyoxalate  (cytosol)
   Genes: OTER_RS21530
   KEGG R00470

6. 10-Formyltetrahydrofolate amidohydrolase (rxn00691_c0), EC 3.5.1.10
   H2O + 10-Formyltetrahydrofolate -> Formate + H+ + Tetrahydrofolate  (cytosol)
   Genes: OTER_RS03425
   KEGG R00944

7. Formate:NAD+ oxidoreductase (rxn00371_c0), EC 1.17.1.9, 1.2.1.2
   NAD + Formate -> NADH + CO2  (cytosol)
   Genes: OTER_RS20940 or OTER_RS07425 or OTER_RS20935
   KEGG R00519

8. 2-Phosphoglycolate phosphohydrolase (rxn00980_c0), EC 3.1.3.18
   H2O + 2-Phosphoglycolate -> Phosphate + Glycolate  (cytosol)
   Genes: OTER_RS23335
   KEGG R01334

Genes: OTER_RS05785, OTER_RS15080, OTER_RS11990, OTER_RS06175, OTER_RS21530, OTER_RS03425, OTER_RS20940, OTER_RS07425, OTER_RS20935, OTER_RS23335